One subsystem of HealthyGEM (ssbio/Alveolar-Macrophage), a genome-scale metabolic model of Homo sapiens: 151 reactions and 143 genes.

1. MAR01084, EC 2.3.2.2
   H+ + leukotriene C4 → 5-L-gamma-glutamyl + LTD4  (extracellular)
   Genes: GGT5 or GGTLC2 or GGTLC1
   Evidence: PMID 6122208

2. MAR01085, EC 3.4.13.19
   H2O + LTD4 → glycine + leukotriene E4  (extracellular)
   Genes: DPEP1 or DPEP3 or DPEP2
   Evidence: PMID 3563417, 6293969

3. MAR01088, EC 2.3.1.-
   CoA + H+ + N-acetyl-LTE4 ⇌ acetyl-CoA + leukotriene E4  (cytosol)
   Genes: ZDHHC6 or HHAT or SH3GLB1 or PNPLA3 or NAA10 or PORCN or PLA2G15 or YKT6 or NAT9 or NAA40 or LPCAT3 or NAA50 or NAA60 or LPGAT1 or MBOAT7 or PLAAT2 or NAT10 or ZDHHC4 or MBOAT2 or NAT8 or LPCAT1 or ZDHHC7 or ZDHHC3 or ZDHHC24 or ZDHHC14 or LPCAT4 or ZDHHC13 or ZDHHC17 or ZDHHC18 or ZDHHC11B or NAA80
   Evidence: PMID 9870464, 9755286, 10833489, 9526099

4. MAR01091, EC 2.3.1.-
   CoA + H+ + N-acetyl-LTE4 ⇌ acetyl-CoA + leukotriene E4  (nucleus)
   Genes: ZDHHC6 or HHAT or SH3GLB1 or PNPLA3 or NAA10 or PORCN or PLA2G15 or YKT6 or NAT9 or NAA40 or LPCAT3 or NAA50 or NAA60 or LPGAT1 or MBOAT7 or PLAAT2 or NAT10 or ZDHHC4 or MBOAT2 or NAT8 or LPCAT1 or ZDHHC7 or ZDHHC3 or ZDHHC24 or ZDHHC14 or LPCAT4 or ZDHHC13 or ZDHHC17 or ZDHHC18 or ZDHHC11B or NAA80
   Evidence: PMID 9870464, 9755286, 10833489, 9526099

5. MAR01093, EC 1.13.11.31, 1.13.11.34
   5,6-epoxytetraene + H2O + NADP+ ⇌ H+ + leukotriene A4 + NADPH + O2  (cytosol)
   Genes: ALOX5 or ALOX12
   Evidence: PMID 10224163, 9870464, 11323741

6. (7E,9E,11Z,14Z)-(5S,6S)-5,6-Epoxyicosa-7,9,11,14-tetraenoate hydrolase, EC 3.3.2.6, 3.4.11.6
   H2O + leukotriene A4 → leukotriene B4  (cytosol)
   Genes: LTA4H or RNPEP
   Evidence: PMID 6490615, 2995393

7. MAR01100, EC 1.1.1.184
   leukotriene B4 + NAD+ → 12-keto-LTB4 + H+ + NADH  (cytosol)
   Genes: DHRS4 or CBR1 or CBR3
   Evidence: PMID 9862787, 11368003, 9799565

8. MAR01107, EC 1.14.13.30
   12-keto-LTB4 + H+ + NADPH + O2 → 12-oxo-20-hydroxy-LTB4 + H2O + NADP+  (cytosol)
   Genes: CYP4F11 or CYP4F2 or CYP4F8 or CYP4F3
   Evidence: PMID 9799565, 9862787, 11368003

9. MAR01109, EC 1.14.13.30
   12-oxo-20-hydroxy-LTB4 + H+ + NADPH + O2 → 12-oxo-20-dihydroxy-LTB4 + H2O + NADP+  (cytosol)
   Genes: CYP4F11 or CYP4F2 or CYP4F8 or CYP4F3
   Evidence: PMID 9799565, 9862787, 11368003

10. MAR01111, EC 1.14.13.30
   12-oxo-20-dihydroxy-LTB4 + H+ + NADPH + O2 → 12-oxo-20-trihydroxy-LTB4 + H2O + NADP+  (cytosol)
   Genes: CYP4F11 or CYP4F2 or CYP4F8 or CYP4F3
   Evidence: PMID 9799565, 9862787, 11368003

11. MAR01119, EC 2.5.1.18
   12-keto-LTB4 + GSH ⇌ 12-oxo-c-LTB3  (cytosol)
   Genes: GSTP1 or MGST2 or GSTZ1 or GSTM1 or GSTM5 or GSTM3 or MGST3 or PTGES or GSTO1 or HPGDS or GSTM4 or GSTA4 or GSTA3 or GSTA5 or GSTK1 or GSTM2 or GSTA1
   Evidence: PMID 8244977

12. MAR01123, EC 1.1.1.184
   10,11-dihydro-12R-hydroxy-LTC4 + NADP+ ⇌ 12-oxo-c-LTB3 + H+ + NADPH  (cytosol)
   Genes: DHRS4 or CBR1 or CBR3
   Evidence: PMID 8244977

13. MAR01228, EC 1.3.1.-
   12-keto-LTB4 + H+ + NADH → 10,11-dihydro-12-oxo-LTB4 + NAD+  (cytosol)
   Genes: HSD17B12
   Evidence: PMID 9862787, 8244977

14. MAR01231, EC 1.1.1.184
   10,11-dihydro-12-oxo-LTB4 + H+ + NADPH → 10,11-dihydro-LTB4 + NADP+  (cytosol)
   Genes: DHRS4 or CBR1 or CBR3
   Evidence: PMID 9862787, 8244977

15. MAR01234, EC 1.14.13.30
   10,11-dihydro-LTB4 + H+ + NADPH + O2 → 20-OH-10,11-dihydro-LTB4 + H2O + NADP+  (cytosol)
   Genes: CYP4F11 or CYP4F2 or CYP4F8 or CYP4F3
   Evidence: PMID 9862787, 8244977

16. MAR01236, EC 1.14.13.30
   20-OH-10,11-dihydro-LTB4 + H+ + NADPH + O2 → 10,11-dihydro-20-dihydroxy-LTB4 + H2O + NADP+  (cytosol)
   Genes: CYP4F11 or CYP4F2 or CYP4F8 or CYP4F3
   Evidence: PMID 9862787, 8244977

17. MAR01238, EC 1.14.13.30
   10,11-dihydro-20-dihydroxy-LTB4 + H+ + NADPH + O2 → 10,11-dihydro-20-trihydroxy-LTB4 + H2O + NADP+  (cytosol)
   Genes: CYP4F11 or CYP4F2 or CYP4F8 or CYP4F3
   Evidence: PMID 9862787, 8244977

18. MAR01241
   10,11-dihydro-20-trihydroxy-LTB4 ⇌ 20-COOH-10,11-dihydro-LTB4 + H+ + H2O  (cytosol)

19. MAR01244, EC 1.1.1.184
   20-COOH-10,11-dihydro-LTB4 + NADP+ → 20-COOH-LTB4 + H+ + NADPH  (cytosol)
   Genes: DHRS4 or CBR1 or CBR3
   Evidence: PMID 9862787, 8847485

20. MAR01132, EC 1.2.1.3
   20-COOH-LTB4 + 2 H+ + NADH ⇌ 20-oxo-LTB4 + H2O + NAD+  (cytosol)
   Genes: ALDH3A2 or ALDH2 or ALDH1B1 or ALDH9A1 or ALDH7A1
   Evidence: PMID 9799565, 9862787, 11368003

21. MAR01129, EC 1.1.1.1
   20-OH-LTB4 + NAD+ ⇌ 20-oxo-LTB4 + H+ + NADH  (cytosol)
   Genes: ADH6 or ADH1A or ADH7 or ADH1B or ADH5 or ADH1C
   Evidence: PMID 9862787, 11368003, 9799565

22. MAR01263, EC 6.2.1.3
   10,11-dihydro-LTB4 + ATP + CoA → 10,11-dihydro-LTB4-CoA + AMP + PPi  (cytosol)
   Genes: ACSL4 or ACSBG1 or ACSL3 or ACSBG2 or SLC27A2 or ACSL1 or ACSL6 or ACSL5
   Evidence: PMID 9784915

23. MAR01280, EC 1.1.1.184
   10,11-dihydro-12-epi-LTB4 + NADP+ ⇌ 10,11-dihydro-12-oxo-LTB4 + H+ + NADPH  (cytosol)
   Genes: DHRS4 or CBR1 or CBR3

24. (6Z,8E,10E,14Z)-(5S,12R)-5,12-dihydroxyicosa-6,8,10,14-tetraenoate,[reduced NADPH---hemoprotein reductase]:oxygen oxidoreductase (20-hydroxylating), EC 1.14.13.30
   H+ + leukotriene B4 + NADPH + O2 → 20-OH-LTB4 + H2O + NADP+  (cytosol)
   Genes: CYP4F11 or CYP4F2 or CYP4F8 or CYP4F3

25. (6Z,8E,10E,14Z)-(5S,12R)-5,12-dihydroxyicosa-6,8,10,14-tetraenoate,[reduced NADPH---hemoprotein reductase]:oxygen oxidoreductase (20-hydroxylating), EC 1.14.13.30
   20-OH-LTB4 + H+ + NADPH + O2 → 20-dihydroxy-LTB4 + H2O + NADP+  (cytosol)
   Genes: CYP4F11 or CYP4F2 or CYP4F8 or CYP4F3
   Evidence: PMID 9799565, 9862787, 11368003

26. MAR01139, EC 1.14.13.30
   20-dihydroxy-LTB4 + H+ + NADPH + O2 → 20-trihydroxy-LTB4 + H2O + NADP+  (cytosol)
   Genes: CYP4F11 or CYP4F2 or CYP4F8 or CYP4F3
   Evidence: PMID 9799565, 9862787, 11368003

27. (7E,9E,11Z,14Z)-(5S,6S)-5,6-Epoxyicosa-7,9,11,14-tetraenoate:glutathione leukotriene-transferase (epoxide-ring-opening), EC 4.4.1.20
   GSH + leukotriene A4 → leukotriene C4  (cytosol)
   Genes: LTC4S
   Evidence: PMID 8052639, 7937884

28. leukotriene-C4 hydrolase, EC 2.3.2.2
   H2O + leukotriene C4 → glutamate + LTD4  (cytosol)
   Genes: GGT5 or GGTLC2
   Evidence: PMID 1968061

29. MAR01096, EC 1.13.11.31, 1.13.11.34
   H+ + leukotriene A4 + NADPH + O2 → 5,6-epoxytetraene + H2O + NADP+  (nucleus)
   Genes: ALOX5 or ALOX12
   Evidence: PMID 10224163, 9870464, 11323741

30. MAR01098, EC 1.1.1.-
   13,14-dihydro-15-oxo-lipoxin A4 + NADP+ ⇌ 15-oxo-lipoxin A4 + H+ + NADPH  (cytosol)
   Genes: HSD17B14 or DHRS2 or HTATIP2 or CBR4 or CTBP1 or BDH2 or HSD11B2 or WWOX or AKR1C1 or ADH5 or AKR1B10 or HSD17B11 or AKR1C4 or HSD17B8
   Evidence: PMID 10837478

31. MAR01097, EC 1.1.1.141
   15-oxo-lipoxin A4 + H+ + NADH ⇌ lipoxin A4 + NAD+  (cytosol)
   Genes: HPGD

32. MAR01099, EC 1.1.1.141
   13,14-dihydro-15-oxo-lipoxin A4 + H+ + NADPH ⇌ 13,14-dihydro-lipoxin A4 + NADP+  (cytosol)
   Genes: HPGD

33. MAR01101, EC 1.1.1.184
   leukotriene B4 + NAD+ → 12-keto-LTB4 + H+ + NADH  (mitochondria)
   Genes: DHRS4 or CBR1 or CBR3
   Evidence: PMID 9862787, 11368003, 9799565

34. MAR01120, EC 2.5.1.18
   12-keto-LTB4 + GSH ⇌ 12-oxo-c-LTB3  (mitochondria)
   Genes: GSTP1 or MGST2 or GSTZ1 or GSTM1 or GSTM5 or GSTM3 or MGST3 or PTGES or GSTO1 or HPGDS or GSTM4 or GSTA4 or GSTA3 or GSTA5 or GSTK1 or GSTM2 or GSTA1
   Evidence: PMID 8244977

35. MAR01124, EC 1.1.1.184
   10,11-dihydro-12R-hydroxy-LTC4 + NADP+ ⇌ 12-oxo-c-LTB3 + H+ + NADPH  (mitochondria)
   Genes: DHRS4 or CBR1 or CBR3
   Evidence: PMID 8244977

36. MAR01229, EC 1.3.1.-
   12-keto-LTB4 + H+ + NADH → 10,11-dihydro-12-oxo-LTB4 + NAD+  (mitochondria)
   Genes: HSD17B12
   Evidence: PMID 9862787, 8244977

37. MAR01232, EC 1.1.1.184
   10,11-dihydro-12-oxo-LTB4 + H+ + NADPH → 10,11-dihydro-LTB4 + NADP+  (mitochondria)
   Genes: DHRS4 or CBR1 or CBR3
   Evidence: PMID 9862787, 8244977

38. MAR01264, EC 6.2.1.3
   10,11-dihydro-LTB4 + ATP + CoA → 10,11-dihydro-LTB4-CoA + AMP + PPi  (mitochondria)
   Genes: ACSL4 or ACSBG1 or ACSL3 or ACSBG2 or SLC27A2 or ACSL1 or ACSL6 or ACSL5
   Evidence: PMID 9784915

39. MAR01270, EC 1.3.3.6
   10,11-dihydro-LTB4-CoA + O2 → 5(S),12(R)-dihydroxy-eicosa-2,8-trans-6,14-cis-tetraenoyl-CoA + H2O2  (mitochondria)
   Genes: ACOX3 or ACOX1
   Evidence: PMID 11368003, 9862787

40. MAR01272, EC 4.2.1.17
   5(S),12(R)-dihydroxy-eicosa-2,8-trans-6,14-cis-tetraenoyl-CoA + H2O → 3(S),5(S),12(R)-trihydroxy-eicosa-8-trans-6,14-cis-trienoyl-CoA  (mitochondria)
   Genes: HADHA and EHHADH and ECHS1
   Evidence: PMID 11368003, 9862787

41. MAR01274, EC 1.1.1.35, 1.1.1.211
   3(S),5(S),12(R)-trihydroxy-eicosa-8-trans-6,14-cis-trienoyl-CoA + NAD+ → 3-oxo-5(S),12(R)-dihydroxy-eicosa-8-trans-6,14-cis-trienoyl-CoA + H+ + NADH  (mitochondria)
   Genes: HSD17B10 and HADHA and HADH
   Evidence: PMID 11368003, 9862787

42. MAR01276, EC 2.3.1.16, 1.1.1.211
   3-oxo-5(S),12(R)-dihydroxy-eicosa-8-trans-6,14-cis-trienoyl-CoA + CoA → 3(S),10(R)-OH-octadeca-6-trans-4,12-cis-trienoyl-CoA + acetyl-CoA  (mitochondria)
   Genes: HADHA and HADHB and ACAA2
   Evidence: PMID 9862787, 11368003

43. MAR01278, EC 3.1.2.2
   3(S),10(R)-OH-octadeca-6-trans-4,12-cis-trienoyl-CoA + H2O → 3(S),10(R)-OH-octadeca-6-trans-4,12-cis-trienoate + CoA + H+  (mitochondria)
   Genes: ACOT7 or ACOT2 or BAAT
   Evidence: PMID 11673457

44. MAR01281, EC 1.1.1.184
   10,11-dihydro-12-epi-LTB4 + NADP+ ⇌ 10,11-dihydro-12-oxo-LTB4 + H+ + NADPH  (mitochondria)
   Genes: DHRS4 or CBR1 or CBR3

45. MAR01102, EC 1.1.1.184
   leukotriene B4 + NADP+ → 12-keto-LTB4 + H+ + NADPH  (mitochondria)
   Genes: DHRS4 or CBR1 or CBR3
   Evidence: PMID 7929234, 1326548

46. MAR01103, EC 1.1.1.184
   leukotriene B4 + NAD+ → 12-keto-LTB4 + H+ + NADH  (endoplasmic reticulum)
   Genes: DHRS4 or CBR1 or CBR3
   Evidence: PMID 9862787, 11368003, 9799565

47. MAR01108, EC 1.14.13.30
   12-keto-LTB4 + H+ + NADPH + O2 → 12-oxo-20-hydroxy-LTB4 + H2O + NADP+  (endoplasmic reticulum)
   Genes: CYP4F11 or CYP4F2 or CYP4F8 or CYP4F3
   Evidence: PMID 9799565, 9862787, 11368003

48. MAR01110, EC 1.14.13.30
   12-oxo-20-hydroxy-LTB4 + H+ + NADPH + O2 → 12-oxo-20-dihydroxy-LTB4 + H2O + NADP+  (endoplasmic reticulum)
   Genes: CYP4F11 or CYP4F2 or CYP4F8 or CYP4F3
   Evidence: PMID 9799565, 9862787, 11368003

49. MAR01112, EC 1.14.13.30
   12-oxo-20-dihydroxy-LTB4 + H+ + NADPH + O2 → 12-oxo-20-trihydroxy-LTB4 + H2O + NADP+  (endoplasmic reticulum)
   Genes: CYP4F11 or CYP4F2 or CYP4F8 or CYP4F3
   Evidence: PMID 9799565, 9862787, 11368003

50. MAR01121, EC 2.5.1.18
   12-keto-LTB4 + GSH ⇌ 12-oxo-c-LTB3  (endoplasmic reticulum)
   Genes: GSTP1 or MGST2 or GSTZ1 or GSTM1 or GSTM5 or GSTM3 or MGST3 or PTGES or GSTO1 or HPGDS or GSTM4 or GSTA4 or GSTA3 or GSTA5 or GSTK1 or GSTM2 or GSTA1
   Evidence: PMID 8244977

51. MAR01105, EC 1.1.1.184
   leukotriene B4 + NADP+ → 12-keto-LTB4 + H+ + NADPH  (peroxisome)
   Genes: DHRS4 or CBR1 or CBR3
   Evidence: PMID 7929234, 1326548

52. MAR01122, EC 2.5.1.18
   12-keto-LTB4 + GSH ⇌ 12-oxo-c-LTB3  (peroxisome)
   Genes: GSTP1 or MGST2 or GSTZ1 or GSTM1 or GSTM5 or GSTM3 or MGST3 or PTGES or GSTO1 or HPGDS or GSTM4 or GSTA4 or GSTA3 or GSTA5 or GSTK1 or GSTM2 or GSTA1
   Evidence: PMID 8244977

53. MAR01125, EC 1.1.1.184
   10,11-dihydro-12R-hydroxy-LTC4 + NADP+ ⇌ 12-oxo-c-LTB3 + H+ + NADPH  (peroxisome)
   Genes: DHRS4 or CBR1 or CBR3
   Evidence: PMID 8244977

54. MAR01230, EC 1.3.1.-
   12-keto-LTB4 + H+ + NADH → 10,11-dihydro-12-oxo-LTB4 + NAD+  (peroxisome)
   Genes: HSD17B12
   Evidence: PMID 9862787, 8244977

55. MAR01233, EC 1.1.1.184
   10,11-dihydro-12-oxo-LTB4 + H+ + NADPH → 10,11-dihydro-LTB4 + NADP+  (peroxisome)
   Genes: DHRS4 or CBR1 or CBR3
   Evidence: PMID 9862787, 8244977

56. MAR01266, EC 6.2.1.3
   10,11-dihydro-LTB4 + ATP + CoA → 10,11-dihydro-LTB4-CoA + AMP + PPi  (peroxisome)
   Genes: ACSL4 or ACSBG1 or ACSL3 or ACSBG2 or SLC27A2 or ACSL1 or ACSL6 or ACSL5
   Evidence: PMID 9784915

57. MAR01271, EC 1.3.3.6
   10,11-dihydro-LTB4-CoA + FAD → 5(S),12(R)-dihydroxy-eicosa-2,8-trans-6,14-cis-tetraenoyl-CoA + FADH2  (peroxisome)
   Genes: ACOX3 or ACOX1
   Evidence: PMID 11368003, 9862787

58. MAR01273, EC 4.2.1.17
   5(S),12(R)-dihydroxy-eicosa-2,8-trans-6,14-cis-tetraenoyl-CoA + H2O → 3(S),5(S),12(R)-trihydroxy-eicosa-8-trans-6,14-cis-trienoyl-CoA  (peroxisome)
   Genes: HADHA and EHHADH and ECI1 and ECI2
   Evidence: PMID 11368003, 9862787

59. MAR01275, EC 1.1.1.35, 1.1.1.211
   3(S),5(S),12(R)-trihydroxy-eicosa-8-trans-6,14-cis-trienoyl-CoA + NAD+ → 3-oxo-5(S),12(R)-dihydroxy-eicosa-8-trans-6,14-cis-trienoyl-CoA + H+ + NADH  (peroxisome)
   Genes: ACAA1 and EHHADH and HSD17B4
   Evidence: PMID 11368003, 9862787

60. MAR01277, EC 2.3.1.16
   3-oxo-5(S),12(R)-dihydroxy-eicosa-8-trans-6,14-cis-trienoyl-CoA + CoA → 3(S),10(R)-OH-octadeca-6-trans-4,12-cis-trienoyl-CoA + acetyl-CoA  (peroxisome)
   Genes: ACAA1 and MYO5B
   Evidence: PMID 9862787, 11368003

61. MAR01279, EC 3.1.2.2
   3(S),10(R)-OH-octadeca-6-trans-4,12-cis-trienoyl-CoA + H2O → 3(S),10(R)-OH-octadeca-6-trans-4,12-cis-trienoate + CoA + H+  (peroxisome)
   Genes: ACOT7 or ACOT2 or BAAT
   Evidence: PMID 11673457

62. MAR01282, EC 1.1.1.184
   10,11-dihydro-12-epi-LTB4 + NADP+ ⇌ 10,11-dihydro-12-oxo-LTB4 + H+ + NADPH  (peroxisome)
   Genes: DHRS4 or CBR1 or CBR3

63. MAR01106, EC 1.1.1.184
   leukotriene B4 + NAD+ → 12-keto-LTB4 + H+ + NADH  (peroxisome)
   Genes: DHRS4 or CBR1 or CBR3
   Evidence: PMID 9862787, 11368003, 9799565

64. MAR01116, EC 1.1.1.184
   12-oxo-10,11-dihydro-20-COOH-LTB4 + NADP+ ⇌ 12-oxo-20-carboxy-LTB4 + H+ + NADPH  (cytosol)
   Genes: DHRS4 or CBR1 or CBR3
   Evidence: PMID 8244977, 9862787

65. MAR01117, EC 1.1.1.184
   12-oxo-10,11-dihydro-20-COOH-LTB4 + NADP+ ⇌ 12-oxo-20-carboxy-LTB4 + H+ + NADPH  (endoplasmic reticulum)
   Genes: DHRS4 or CBR1 or CBR3
   Evidence: PMID 8244977, 9862787

66. (6Z,8E,10E,14Z)-(5S,12R)-5,12-dihydroxyicosa-6,8,10,14-tetraenoate,[reduced NADPH---hemoprotein reductase]:oxygen oxidoreductase (20-hydroxylating), EC 1.14.13.30
   H+ + leukotriene B4 + NADPH + O2 → 20-OH-LTB4 + H2O + NADP+  (mitochondria)
   Genes: CYP4F11 or CYP4F2 or CYP4F8 or CYP4F3

67. MAR01130, EC 1.1.1.1
   20-OH-LTB4 + NAD+ ⇌ 20-oxo-LTB4 + H+ + NADH  (mitochondria)
   Genes: ADH6 or ADH1A or ADH7 or ADH1B or ADH5 or ADH1C
   Evidence: PMID 9862787, 11368003, 9799565

68. MAR01133, EC 1.2.1.3
   20-COOH-LTB4 + 2 H+ + NADH ⇌ 20-oxo-LTB4 + H2O + NAD+  (mitochondria)
   Genes: ALDH3A2 or ALDH2 or ALDH1B1 or ALDH9A1 or ALDH7A1
   Evidence: PMID 9799565, 9862787, 11368003

69. (6Z,8E,10E,14Z)-(5S,12R)-5,12-dihydroxyicosa-6,8,10,14-tetraenoate,[reduced NADPH---hemoprotein reductase]:oxygen oxidoreductase (20-hydroxylating), EC 1.14.13.30
   H+ + leukotriene B4 + NADPH + O2 → 20-OH-LTB4 + H2O + NADP+  (endoplasmic reticulum)
   Genes: CYP4F11 or CYP4F2 or CYP4F8 or CYP4F3

70. MAR01131, EC 1.1.1.1
   20-OH-LTB4 + NAD+ ⇌ 20-oxo-LTB4 + H+ + NADH  (endoplasmic reticulum)
   Genes: ADH6 or ADH1A or ADH7 or ADH1B or ADH5 or ADH1C
   Evidence: PMID 9862787, 11368003, 9799565

71. MAR01134, EC 1.2.1.3
   20-COOH-LTB4 + 2 H+ + NADH ⇌ 20-oxo-LTB4 + H2O + NAD+  (endoplasmic reticulum)
   Genes: ALDH3A2 or ALDH2 or ALDH1B1 or ALDH9A1 or ALDH7A1
   Evidence: PMID 9799565, 9862787, 11368003

72. (6Z,8E,10E,14Z)-(5S,12R)-5,12-dihydroxyicosa-6,8,10,14-tetraenoate,[reduced NADPH---hemoprotein reductase]:oxygen oxidoreductase (20-hydroxylating), EC 1.14.13.30
   20-OH-LTB4 + H+ + NADPH + O2 → 20-dihydroxy-LTB4 + H2O + NADP+  (endoplasmic reticulum)
   Genes: CYP4F11 or CYP4F2 or CYP4F8 or CYP4F3
   Evidence: PMID 9799565, 9862787, 11368003

73. MAR01140, EC 1.14.13.30
   20-dihydroxy-LTB4 + H+ + NADPH + O2 → 20-trihydroxy-LTB4 + H2O + NADP+  (endoplasmic reticulum)
   Genes: CYP4F11 or CYP4F2 or CYP4F8 or CYP4F3
   Evidence: PMID 9799565, 9862787, 11368003

74. MAR01146, EC 1.1.1.184
   5-oxo-6-trans-LTB4 + H+ + NADPH ⇌ 6-trans-LTB4 + NADP+  (cytosol)
   Genes: DHRS4 or CBR1 or CBR3
   Evidence: PMID 9694844

75. MAR01147, EC 1.1.1.184
   5-oxo-6-trans-LTB4 + H+ + NADPH ⇌ 6-trans-LTB4 + NADP+  (mitochondria)
   Genes: DHRS4 or CBR1 or CBR3
   Evidence: PMID 9694844

76. MAR01148, EC 1.1.1.184
   5-oxo-6-trans-LTB4 + H+ + NADPH ⇌ 6-trans-LTB4 + NADP+  (peroxisome)
   Genes: DHRS4 or CBR1 or CBR3
   Evidence: PMID 9694844

77. MAR01149
   5-oxo-6-trans-LTB4 + H+ + NADPH ⇌ 6,7-dihydro-5-oxo-LTB4 + NADP+  (cytosol)
   Genes: CYP3A43 or CYP2D6 or CYP3A5 or CYP2C18 or CYP2E1 or CYP2J2 or CYP19A1 or CYP1B1 or CYP2C9 or CYP2C8 or CYP1A1 or CYP1A2 or CYP4B1 or CYP2U1 or CYP3A4 or CYP3A7 or CYP4F11 or CYP4F12 or CYP4F8 or CYP2B6 or CYP2F1 or CYP2A13 or CYP2A7 or CYP2A6

78. MAR01153, EC 1.14.14.1
   6,7-dihydro-5-oxo-LTB4 + H+ + NADPH ⇌ 6,7-dihydro-LTB4 + NADP+  (cytosol)
   Genes: CYP3A43 or CYP2D6 or CYP3A5 or CYP2C18 or CYP2E1 or CYP2J2 or CYP19A1 or CYP1B1 or CYP2C9 or CYP2C8 or CYP1A1 or CYP1A2 or CYP4B1 or CYP2U1 or CYP3A4 or CYP3A7 or CYP2C19 or CYP4F11 or CYP4F12 or CYP4F8 or CYP2B6 or CYP2F1 or CYP2A13 or CYP2A7 or CYP2A6
   Evidence: PMID 9694844

79. MAR01157, EC 6.2.1.3
   6,7-dihydro-5-oxo-LTB4 + ATP + CoA → 5-oxo-12(R)-hydroxy-eicosa-(8E,10E,14Z)-trienoyl-CoA + AMP + PPi  (cytosol)
   Genes: ACSL4 or ACSBG1 or ACSL3 or ACSBG2 or SLC27A2 or ACSL1 or ACSL6 or ACSL5
   Evidence: PMID 9784915

80. MAR01150
   5-oxo-6-trans-LTB4 + H+ + NADPH ⇌ 6,7-dihydro-5-oxo-LTB4 + NADP+  (mitochondria)
   Genes: CYP3A43 or CYP2D6 or CYP3A5 or CYP2C18 or CYP2E1 or CYP2J2 or CYP19A1 or CYP1B1 or CYP2C9 or CYP2C8 or CYP1A1 or CYP1A2 or CYP4B1 or CYP2U1 or CYP3A4 or CYP3A7 or CYP4F11 or CYP4F12 or CYP4F8 or CYP2B6 or CYP2F1 or CYP2A13 or CYP2A7 or CYP2A6

81. MAR01154, EC 1.14.14.1
   6,7-dihydro-5-oxo-LTB4 + H+ + NADPH ⇌ 6,7-dihydro-LTB4 + NADP+  (mitochondria)
   Genes: CYP3A43 or CYP2D6 or CYP3A5 or CYP2C18 or CYP2E1 or CYP2J2 or CYP19A1 or CYP1B1 or CYP2C9 or CYP2C8 or CYP1A1 or CYP1A2 or CYP4B1 or CYP2U1 or CYP3A4 or CYP3A7 or CYP2C19 or CYP4F11 or CYP4F12 or CYP4F8 or CYP2B6 or CYP2F1 or CYP2A13 or CYP2A7 or CYP2A6
   Evidence: PMID 9694844

82. MAR01158, EC 6.2.1.3
   6,7-dihydro-5-oxo-LTB4 + ATP + CoA → 5-oxo-12(R)-hydroxy-eicosa-(8E,10E,14Z)-trienoyl-CoA + AMP + PPi  (mitochondria)
   Genes: ACSL4 or ACSBG1 or ACSL3 or ACSBG2 or SLC27A2 or ACSL1 or ACSL6 or ACSL5
   Evidence: PMID 9784915

83. MAR01161, EC 1.3.3.6
   5-oxo-12(R)-hydroxy-eicosa-(8E,10E,14Z)-trienoyl-CoA + O2 → 5-oxo-12(R)-hydroxy-eicosa-(2E,8E,10E,14Z)-tetraenoyl-CoA + H2O2  (mitochondria)
   Genes: ACOX3 or ACOX1
   Evidence: PMID 7649996

84. MAR01163, EC 4.2.1.17
   5-oxo-12(R)-hydroxy-eicosa-(2E,8E,10E,14Z)-tetraenoyl-CoA + H2O → 3(S),12(R)-dihydroxy-5-oxo-eicosa-(8E,10E,14Z)-trienoyl-CoA  (mitochondria)
   Genes: HADHA and EHHADH and ECHS1
   Evidence: PMID 7649996

85. MAR01165, EC 1.1.1.35, 1.1.1.211
   3(S),12(R)-dihydroxy-5-oxo-eicosa-(8E,10E,14Z)-trienoyl-CoA + NAD+ → 3,5-dioxo-12(R)-hydroxy-eicosa-(8E,10E,14Z)-trienoyl-CoA + H+ + NADH  (mitochondria)
   Genes: HSD17B10 and HADHA and HADH
   Evidence: PMID 7649996

86. MAR01167, EC 2.3.1.16, 1.1.1.211
   3,5-dioxo-12(R)-hydroxy-eicosa-(8E,10E,14Z)-trienoyl-CoA + CoA → 3-oxo-10(R)-hydroxy-octadeca-(6E,8E,12Z)-trienoyl-CoA + acetyl-CoA  (mitochondria)
   Genes: HADHA and HADHB and ACAA2
   Evidence: PMID 7649996

87. MAR01170, EC 3.1.2.2
   3-oxo-10(R)-hydroxy-octadeca-(6E,8E,12Z)-trienoyl-CoA + H2O → 3-oxo-10(R)-hydroxy-octadeca-(6E,8E,12Z)-trienoate + CoA + H+  (mitochondria)
   Genes: ACOT7 or ACOT2 or BAAT
   Evidence: PMID 11673457

88. MAR01151
   5-oxo-6-trans-LTB4 + H+ + NADPH ⇌ 6,7-dihydro-5-oxo-LTB4 + NADP+  (endoplasmic reticulum)
   Genes: CYP3A43 or CYP2D6 or CYP3A5 or CYP2C18 or CYP2E1 or CYP2J2 or CYP19A1 or CYP1B1 or CYP2C9 or CYP2C8 or CYP1A1 or CYP1A2 or CYP4B1 or CYP2U1 or CYP3A4 or CYP3A7 or CYP4F11 or CYP4F12 or CYP4F8 or CYP2B6 or CYP2F1 or CYP2A13 or CYP2A7 or CYP2A6

89. MAR01155, EC 1.14.14.1
   6,7-dihydro-5-oxo-LTB4 + H+ + NADPH ⇌ 6,7-dihydro-LTB4 + NADP+  (endoplasmic reticulum)
   Genes: CYP3A43 or CYP2D6 or CYP3A5 or CYP2C18 or CYP2E1 or CYP2J2 or CYP19A1 or CYP1B1 or CYP2C9 or CYP2C8 or CYP1A1 or CYP1A2 or CYP4B1 or CYP2U1 or CYP3A4 or CYP3A7 or CYP2C19 or CYP4F11 or CYP4F12 or CYP4F8 or CYP2B6 or CYP2F1 or CYP2A13 or CYP2A7 or CYP2A6
   Evidence: PMID 9694844

90. MAR01159, EC 6.2.1.3
   6,7-dihydro-5-oxo-LTB4 + ATP + CoA → 5-oxo-12(R)-hydroxy-eicosa-(8E,10E,14Z)-trienoyl-CoA + AMP + PPi  (endoplasmic reticulum)
   Genes: ACSL4 or ACSBG1 or ACSL3 or ACSBG2 or SLC27A2 or ACSL1 or ACSL6 or ACSL5
   Evidence: PMID 9784915

91. MAR01152
   5-oxo-6-trans-LTB4 + H+ + NADPH ⇌ 6,7-dihydro-5-oxo-LTB4 + NADP+  (peroxisome)
   Genes: CYP3A43 or CYP2D6 or CYP3A5 or CYP2C18 or CYP2E1 or CYP2J2 or CYP19A1 or CYP1B1 or CYP2C9 or CYP2C8 or CYP1A1 or CYP1A2 or CYP4B1 or CYP2U1 or CYP3A4 or CYP3A7 or CYP4F11 or CYP4F12 or CYP4F8 or CYP2B6 or CYP2F1 or CYP2A13 or CYP2A7 or CYP2A6

92. MAR01156, EC 1.14.14.1
   6,7-dihydro-5-oxo-LTB4 + H+ + NADPH ⇌ 6,7-dihydro-LTB4 + NADP+  (peroxisome)
   Genes: CYP3A43 or CYP2D6 or CYP3A5 or CYP2C18 or CYP2E1 or CYP2J2 or CYP19A1 or CYP1B1 or CYP2C9 or CYP2C8 or CYP1A1 or CYP1A2 or CYP4B1 or CYP2U1 or CYP3A4 or CYP3A7 or CYP2C19 or CYP4F11 or CYP4F12 or CYP4F8 or CYP2B6 or CYP2F1 or CYP2A13 or CYP2A7 or CYP2A6
   Evidence: PMID 9694844

93. MAR01160, EC 6.2.1.3
   6,7-dihydro-5-oxo-LTB4 + ATP + CoA → 5-oxo-12(R)-hydroxy-eicosa-(8E,10E,14Z)-trienoyl-CoA + AMP + PPi  (peroxisome)
   Genes: ACSL4 or ACSBG1 or ACSL3 or ACSBG2 or SLC27A2 or ACSL1 or ACSL6 or ACSL5
   Evidence: PMID 9784915

94. MAR01162, EC 1.3.3.6
   5-oxo-12(R)-hydroxy-eicosa-(8E,10E,14Z)-trienoyl-CoA + FAD → 5-oxo-12(R)-hydroxy-eicosa-(2E,8E,10E,14Z)-tetraenoyl-CoA + FADH2  (peroxisome)
   Genes: ACOX3 or ACOX1
   Evidence: PMID 7649996

95. MAR01164, EC 4.2.1.17
   5-oxo-12(R)-hydroxy-eicosa-(2E,8E,10E,14Z)-tetraenoyl-CoA + H2O → 3(S),12(R)-dihydroxy-5-oxo-eicosa-(8E,10E,14Z)-trienoyl-CoA  (peroxisome)
   Genes: HADHA and EHHADH and ECI1 and ECI2
   Evidence: PMID 7649996

96. MAR01166, EC 1.1.1.35, 1.1.1.211
   3(S),12(R)-dihydroxy-5-oxo-eicosa-(8E,10E,14Z)-trienoyl-CoA + NAD+ → 3,5-dioxo-12(R)-hydroxy-eicosa-(8E,10E,14Z)-trienoyl-CoA + H+ + NADH  (peroxisome)
   Genes: ACAA1 and EHHADH and HSD17B4
   Evidence: PMID 7649996

97. MAR01168, EC 2.3.1.16
   3,5-dioxo-12(R)-hydroxy-eicosa-(8E,10E,14Z)-trienoyl-CoA + CoA → 3-oxo-10(R)-hydroxy-octadeca-(6E,8E,12Z)-trienoyl-CoA + acetyl-CoA  (peroxisome)
   Genes: ACAA1 and MYO5B
   Evidence: PMID 7649996

98. MAR01171, EC 3.1.2.2
   3-oxo-10(R)-hydroxy-octadeca-(6E,8E,12Z)-trienoyl-CoA + H2O → 3-oxo-10(R)-hydroxy-octadeca-(6E,8E,12Z)-trienoate + CoA + H+  (peroxisome)
   Genes: ACOT7 or ACOT2 or BAAT
   Evidence: PMID 11673457

99. MAR01186
   5-oxo-(6E)-12-epi-LTB4 ⇌ 5-oxo-12-HETE  (cytosol)
   Evidence: PMID 1326548, 7929234

100. MAR01190, EC 1.1.1.184
   5-oxo-(6E)-12-epi-LTB4 + H+ + NADPH ⇌ 6-trans-12-epi-LTB4 + NADP+  (cytosol)
   Genes: DHRS4 or CBR1 or CBR3
   Evidence: PMID 9694844

101. MAR01191, EC 1.1.1.184
   5-oxo-(6E)-12-epi-LTB4 + H+ + NADPH ⇌ 6-trans-12-epi-LTB4 + NADP+  (mitochondria)
   Genes: DHRS4 or CBR1 or CBR3
   Evidence: PMID 9694844

102. MAR01192, EC 1.1.1.184
   5-oxo-(6E)-12-epi-LTB4 + H+ + NADPH ⇌ 6-trans-12-epi-LTB4 + NADP+  (peroxisome)
   Genes: DHRS4 or CBR1 or CBR3
   Evidence: PMID 9694844

103. MAR01193, EC 1.14.14.1
   5-oxo-(6E)-12-epi-LTB4 + H+ + NADPH ⇌ 6,7-dihydro-5-oxo-12-epi-LTB4 + NADP+  (cytosol)
   Genes: CYP3A43 or CYP2D6 or CYP3A5 or CYP2C18 or CYP2E1 or CYP2J2 or CYP19A1 or CYP1B1 or CYP2C9 or CYP2C8 or CYP1A1 or CYP1A2 or CYP4B1 or CYP2U1 or CYP3A4 or CYP3A7 or CYP2C19 or CYP4F11 or CYP4F12 or CYP4F8 or CYP2B6 or CYP2F1 or CYP2A13 or CYP2A7 or CYP2A6
   Evidence: PMID 9694844

104. MAR01200, EC 6.2.1.3
   6,7-dihydro-5-oxo-12-epi-LTB4 + ATP + CoA → 5-oxo-12(S)-hydroxy-eicosa-(8E,10E,14Z)-trienoyl-CoA + AMP + PPi  (cytosol)
   Genes: ACSL4 or ACSBG1 or ACSL3 or ACSBG2 or SLC27A2 or ACSL1 or ACSL6 or ACSL5
   Evidence: PMID 9784915

105. MAR01194, EC 1.14.14.1
   5-oxo-(6E)-12-epi-LTB4 + H+ + NADPH ⇌ 6,7-dihydro-5-oxo-12-epi-LTB4 + NADP+  (mitochondria)
   Genes: CYP3A43 or CYP2D6 or CYP3A5 or CYP2C18 or CYP2E1 or CYP2J2 or CYP19A1 or CYP1B1 or CYP2C9 or CYP2C8 or CYP1A1 or CYP1A2 or CYP4B1 or CYP2U1 or CYP3A4 or CYP3A7 or CYP2C19 or CYP4F11 or CYP4F12 or CYP4F8 or CYP2B6 or CYP2F1 or CYP2A13 or CYP2A7 or CYP2A6
   Evidence: PMID 9694844

106. MAR01201, EC 6.2.1.3
   6,7-dihydro-5-oxo-12-epi-LTB4 + ATP + CoA → 5-oxo-12(S)-hydroxy-eicosa-(8E,10E,14Z)-trienoyl-CoA + AMP + PPi  (mitochondria)
   Genes: ACSL4 or ACSBG1 or ACSL3 or ACSBG2 or SLC27A2 or ACSL1 or ACSL6 or ACSL5
   Evidence: PMID 9784915

107. MAR01204, EC 1.3.3.6
   5-oxo-12(S)-hydroxy-eicosa-(8E,10E,14Z)-trienoyl-CoA + O2 → 5-oxo-12(S)-hydroxy-eicosa-(2E,8E,10E,14Z)-tetraenoyl-CoA + H2O2  (mitochondria)
   Genes: ACOX3 or ACOX1
   Evidence: PMID 7649996

108. MAR01206, EC 4.2.1.17
   5-oxo-12(S)-hydroxy-eicosa-(2E,8E,10E,14Z)-tetraenoyl-CoA + H2O → 3(S),12(S)-dihydroxy-5-oxo-eicosa-(8E,10E,14Z)-trienoyl-CoA  (mitochondria)
   Genes: HADHA and EHHADH and ECHS1
   Evidence: PMID 7649996

109. MAR01208, EC 1.1.1.35, 1.1.1.211
   3(S),12(S)-dihydroxy-5-oxo-eicosa-(8E,10E,14Z)-trienoyl-CoA + NAD+ → 3,5-dioxo-12(S)-hydroxy-eicosa-(8E,10E,14Z)-trienoyl-CoA + H+ + NADH  (mitochondria)
   Genes: HSD17B10 and HADHA and HADH
   Evidence: PMID 7649996

110. MAR01210, EC 2.3.1.16, 1.1.1.211
   3,5-dioxo-12(S)-hydroxy-eicosa-(8E,10E,14Z)-trienoyl-CoA + CoA → 3-oxo-10(S)-hydroxy-octadeca-(6E,8E,12Z)-trienoyl-CoA + acetyl-CoA  (mitochondria)
   Genes: HADHA and HADHB and ACAA2
   Evidence: PMID 7649996

111. MAR01212, EC 3.1.2.2
   3-oxo-10(S)-hydroxy-octadeca-(6E,8E,12Z)-trienoyl-CoA + H2O → 3-oxo-10(S)-hydroxy-octadeca-(6E,8E,12Z)-trienoate + CoA + H+  (mitochondria)
   Genes: ACOT7 or ACOT2 or BAAT
   Evidence: PMID 11673457

112. MAR01195, EC 1.14.14.1
   5-oxo-(6E)-12-epi-LTB4 + H+ + NADPH ⇌ 6,7-dihydro-5-oxo-12-epi-LTB4 + NADP+  (endoplasmic reticulum)
   Genes: CYP3A43 or CYP2D6 or CYP3A5 or CYP2C18 or CYP2E1 or CYP2J2 or CYP19A1 or CYP1B1 or CYP2C9 or CYP2C8 or CYP1A1 or CYP1A2 or CYP4B1 or CYP2U1 or CYP3A4 or CYP3A7 or CYP2C19 or CYP4F11 or CYP4F12 or CYP4F8 or CYP2B6 or CYP2F1 or CYP2A13 or CYP2A7 or CYP2A6
   Evidence: PMID 9694844

113. MAR01202, EC 6.2.1.3
   6,7-dihydro-5-oxo-12-epi-LTB4 + ATP + CoA → 5-oxo-12(S)-hydroxy-eicosa-(8E,10E,14Z)-trienoyl-CoA + AMP + PPi  (endoplasmic reticulum)
   Genes: ACSL4 or ACSBG1 or ACSL3 or ACSBG2 or SLC27A2 or ACSL1 or ACSL6 or ACSL5
   Evidence: PMID 9784915

114. MAR01196, EC 1.14.14.1
   5-oxo-(6E)-12-epi-LTB4 + H+ + NADPH ⇌ 6,7-dihydro-5-oxo-12-epi-LTB4 + NADP+  (peroxisome)
   Genes: CYP3A43 or CYP2D6 or CYP3A5 or CYP2C18 or CYP2E1 or CYP2J2 or CYP19A1 or CYP1B1 or CYP2C9 or CYP2C8 or CYP1A1 or CYP1A2 or CYP4B1 or CYP2U1 or CYP3A4 or CYP3A7 or CYP2C19 or CYP4F11 or CYP4F12 or CYP4F8 or CYP2B6 or CYP2F1 or CYP2A13 or CYP2A7 or CYP2A6
   Evidence: PMID 9694844

115. MAR01203, EC 6.2.1.3
   6,7-dihydro-5-oxo-12-epi-LTB4 + ATP + CoA → 5-oxo-12(S)-hydroxy-eicosa-(8E,10E,14Z)-trienoyl-CoA + AMP + PPi  (peroxisome)
   Genes: ACSL4 or ACSBG1 or ACSL3 or ACSBG2 or SLC27A2 or ACSL1 or ACSL6 or ACSL5
   Evidence: PMID 9784915

116. MAR01205, EC 1.3.3.6
   5-oxo-12(S)-hydroxy-eicosa-(8E,10E,14Z)-trienoyl-CoA + FAD → 5-oxo-12(S)-hydroxy-eicosa-(2E,8E,10E,14Z)-tetraenoyl-CoA + FADH2  (peroxisome)
   Genes: ACOX3 or ACOX1
   Evidence: PMID 7649996

117. MAR01207, EC 4.2.1.17
   5-oxo-12(S)-hydroxy-eicosa-(2E,8E,10E,14Z)-tetraenoyl-CoA + H2O → 3(S),12(S)-dihydroxy-5-oxo-eicosa-(8E,10E,14Z)-trienoyl-CoA  (peroxisome)
   Genes: HADHA and EHHADH and ECI1 and ECI2
   Evidence: PMID 7649996

118. MAR01209, EC 1.1.1.35, 1.1.1.211
   3(S),12(S)-dihydroxy-5-oxo-eicosa-(8E,10E,14Z)-trienoyl-CoA + NAD+ → 3,5-dioxo-12(S)-hydroxy-eicosa-(8E,10E,14Z)-trienoyl-CoA + H+ + NADH  (peroxisome)
   Genes: ACAA1 and EHHADH and HSD17B4
   Evidence: PMID 7649996

119. MAR01211, EC 2.3.1.16
   3,5-dioxo-12(S)-hydroxy-eicosa-(8E,10E,14Z)-trienoyl-CoA + CoA → 3-oxo-10(S)-hydroxy-octadeca-(6E,8E,12Z)-trienoyl-CoA + acetyl-CoA  (peroxisome)
   Genes: ACAA1 and MYO5B
   Evidence: PMID 7649996

120. MAR01213, EC 3.1.2.2
   3-oxo-10(S)-hydroxy-octadeca-(6E,8E,12Z)-trienoyl-CoA + H2O → 3-oxo-10(S)-hydroxy-octadeca-(6E,8E,12Z)-trienoate + CoA + H+  (peroxisome)
   Genes: ACOT7 or ACOT2 or BAAT
   Evidence: PMID 11673457

121. MAR01245, EC 1.1.1.184
   20-COOH-10,11-dihydro-LTB4 + NADP+ → 20-COOH-LTB4 + H+ + NADPH  (mitochondria)
   Genes: DHRS4 or CBR1 or CBR3
   Evidence: PMID 9862787, 8847485

122. MAR01249, EC 6.2.1.3
   20-COOH-LTB4 + ATP + CoA → 20-CoA-20-oxo-LTB4 + AMP + PPi  (mitochondria)
   Genes: ACSL4 or ACSBG1 or ACSL3 or ACSBG2 or SLC27A2 or ACSL1 or ACSL6 or ACSL5
   Evidence: PMID 9784915

123. MAR01253, EC 1.3.3.6
   20-CoA-20-oxo-LTB4 + O2 → (18E)-20-oxo-20-CoA-LTB4 + H2O2  (mitochondria)
   Genes: ACOX3 or ACOX1
   Evidence: PMID 12054595

124. MAR01255, EC 4.2.1.17
   (18E)-20-oxo-20-CoA-LTB4 + H2O → 20-CoA-20-oxo-18r-hydroxy-LTB4  (mitochondria)
   Genes: HADHA and EHHADH and ECHS1
   Evidence: PMID 12054595

125. MAR01257, EC 1.1.1.35, 1.1.1.211
   20-CoA-20-oxo-18r-hydroxy-LTB4 + NAD+ → 18,20-dioxo-20-CoA-LTB4 + H+ + NADH  (mitochondria)
   Genes: HSD17B10 and HADHA and HADH
   Evidence: PMID 12054595

126. MAR01259, EC 2.3.1.16, 1.1.1.211
   18,20-dioxo-20-CoA-LTB4 + CoA → 18-CoA-18-oxo-dinor-LTB4 + acetyl-CoA  (mitochondria)
   Genes: HADHA and HADHB and ACAA2
   Evidence: PMID 12054595

127. MAR01261, EC 3.1.2.2
   18-CoA-18-oxo-dinor-LTB4 + H2O → CoA + H+ + omega-carboxy-trinor-LTB4  (mitochondria)
   Genes: ACOT7 or ACOT2 or BAAT
   Evidence: PMID 11673457

128. MAR01246, EC 1.1.1.184
   20-COOH-10,11-dihydro-LTB4 + NADP+ → 20-COOH-LTB4 + H+ + NADPH  (peroxisome)
   Genes: DHRS4 or CBR1 or CBR3
   Evidence: PMID 9862787, 8847485

129. MAR01251, EC 6.2.1.3
   20-COOH-LTB4 + ATP + CoA → 20-CoA-20-oxo-LTB4 + AMP + PPi  (peroxisome)
   Genes: ACSL4 or ACSBG1 or ACSL3 or ACSBG2 or SLC27A2 or ACSL1 or ACSL6 or ACSL5
   Evidence: PMID 9784915

130. MAR01254, EC 1.3.3.6
   20-CoA-20-oxo-LTB4 + FAD → (18E)-20-oxo-20-CoA-LTB4 + FADH2  (peroxisome)
   Genes: ACOX3 or ACOX1
   Evidence: PMID 12054595

131. MAR01256, EC 4.2.1.17
   (18E)-20-oxo-20-CoA-LTB4 + H2O → 20-CoA-20-oxo-18r-hydroxy-LTB4  (peroxisome)
   Genes: HADHA and EHHADH and ECI1 and ECI2
   Evidence: PMID 12054595

132. MAR01258, EC 1.1.1.35, 1.1.1.211
   20-CoA-20-oxo-18r-hydroxy-LTB4 + NAD+ → 18,20-dioxo-20-CoA-LTB4 + H+ + NADH  (peroxisome)
   Genes: ACAA1 and EHHADH and HSD17B4
   Evidence: PMID 12054595

133. MAR01260, EC 2.3.1.16
   18,20-dioxo-20-CoA-LTB4 + CoA → 18-CoA-18-oxo-dinor-LTB4 + acetyl-CoA  (peroxisome)
   Genes: ACAA1 and MYO5B
   Evidence: PMID 12054595

134. MAR01262, EC 3.1.2.2
   18-CoA-18-oxo-dinor-LTB4 + H2O → CoA + H+ + omega-carboxy-trinor-LTB4  (peroxisome)
   Genes: ACOT7 or ACOT2 or BAAT
   Evidence: PMID 11673457

135. (7E,9E,11Z,14Z)-(5S,6R)-6-(cystein-S-yl)-5-hydroxyicosa-7,9,11,14-tetraenoate,NADPH:oxygen oxidoreductase (20-hydroxylating), EC 1.14.13.34
   H+ + leukotriene E4 + NADPH + O2 → 20-hydroxy-LTE4 + H2O + NADP+  (peroxisome)
   Evidence: PMID 12054595

136. MAR01288, EC 1.1.1.1
   20-hydroxy-LTE4 + NAD+ → 20-oxo-LTE4 + H+ + NADH  (peroxisome)
   Genes: ADH6 or ADH1A or ADH7 or ADH1B or ADH5 or ADH1C
   Evidence: PMID 12054595

137. MAR01289, EC 1.2.1.3
   20-oxo-LTE4 + H2O + NAD+ → 20-COOH-LTE4 + 2 H+ + NADH  (peroxisome)
   Genes: ALDH3A2 or ALDH2 or ALDH1B1 or ALDH9A1 or ALDH7A1
   Evidence: PMID 12054595

138. MAR01290, EC 6.2.1.3
   20-COOH-LTE4 + ATP + CoA → 20-COOH-LTE4-CoA + AMP + PPi  (peroxisome)
   Genes: ACSL4 or ACSBG1 or ACSL3 or ACSBG2 or SLC27A2 or ACSL1 or ACSL6 or ACSL5
   Evidence: PMID 9784915

139. MAR01291, EC 1.3.3.6
   20-COOH-LTE4-CoA + FAD → (18E)-20-oxo-20-CoA-LTE4 + FADH2  (peroxisome)
   Genes: ACOX3 or ACOX1
   Evidence: PMID 12054595

140. MAR01292, EC 4.2.1.17
   (18E)-20-oxo-20-CoA-LTE4 + H2O → 18(R)-hydroxy-20-oxo-20-CoA-LTE4  (peroxisome)
   Genes: HADHA and EHHADH and ECI1 and ECI2
   Evidence: PMID 12054595

141. MAR01293, EC 1.1.1.35, 1.1.1.211
   18(R)-hydroxy-20-oxo-20-CoA-LTE4 + NAD+ → 20-COOH-18-oxo-LTE4-CoA + H+ + NADH  (peroxisome)
   Genes: ACAA1 and EHHADH and HSD17B4
   Evidence: PMID 12054595

142. MAR01294, EC 2.3.1.16
   20-COOH-18-oxo-LTE4-CoA + CoA → acetyl-CoA + omega-COOH-dinor-LTE4-CoA  (peroxisome)
   Genes: ACAA1 and MYO5B
   Evidence: PMID 12054595

143. MAR01295, EC 3.1.2.2
   18-COOH-LTE4 + CoA + H+ ⇌ H2O + omega-COOH-dinor-LTE4-CoA  (peroxisome)
   Genes: ACOT7 or ACOT2 or BAAT
   Evidence: PMID 11673457

144. MAR01296, EC 1.3.3.6
   FAD + omega-COOH-dinor-LTE4-CoA → 18-COOH-(16E)-dinor-LTE5-CoA + FADH2  (peroxisome)
   Genes: ACAA1 or ACOX3 or ACOX1 or ACOX2
   Evidence: PMID 12054595

145. MAR01297, EC 1.3.1.34
   18-COOH-(15E)-dinor-LTE4-CoA + NADP+ ⇌ 18-COOH-(16E)-dinor-LTE5-CoA + H+ + NADPH  (peroxisome)
   Genes: DECR1 or DECR2
   Evidence: PMID 12054595

146. MAR01298, EC 5.3.3.8
   16e-18-oxo-18-CoA-dinor-LTE4 ⇌ 18-COOH-(15E)-dinor-LTE4-CoA  (peroxisome)
   Genes: HADHA and EHHADH and ECI1 and ECI2
   Evidence: PMID 12054595

147. MAR01299, EC 4.2.1.17
   16e-18-oxo-18-CoA-dinor-LTE4 + H2O → 16(S)-hydroxy-18-oxo-18-CoA-LTE4  (peroxisome)
   Genes: HADHA and EHHADH and ECI1 and ECI2
   Evidence: PMID 12054595

148. MAR01300, EC 1.1.1.35, 1.1.1.211
   16(S)-hydroxy-18-oxo-18-CoA-LTE4 + NAD+ → 16,18-oxo-18-CoA-dinor-LTE4 + H+ + NADH  (peroxisome)
   Genes: ACAA1 and EHHADH and HSD17B4
   Evidence: PMID 12054595

149. MAR01301, EC 2.3.1.16
   16e-18-oxo-18-CoA-dinor-LTE4 + CoA + H2O → acetyl-CoA + 5 H+ + omega-COOH-tetranor-LTE3-CoA  (peroxisome)
   Genes: ACAA1 and MYO5B

150. MAR01303, EC 1.3.3.6
   FAD + 3 H+ + omega-COOH-tetranor-LTE3-CoA → (13E)-tetranor-16-oxo-16-CoA-LTE4 + FADH2  (peroxisome)
   Genes: ACOX3 or ACOX1

151. MAR01304, EC 3.1.2.2
   (13E)-tetranor-16-oxo-16-CoA-LTE4 + H2O → (13E)-tetranor-16-carboxy-LTE4 + CoA + H+  (peroxisome)
   Genes: ACOT7 or ACOT2 or BAAT
   Evidence: PMID 11673457

Genes: LTA4H, RNPEP, LTC4S, GGT5, GGTLC2, GGTLC1, DPEP1, DPEP3, DPEP2, ZDHHC6, HHAT, SH3GLB1, PNPLA3, NAA10, PORCN, PLA2G15, YKT6, NAT9, NAA40, LPCAT3, NAA50, NAA60, LPGAT1, MBOAT7, PLAAT2, NAT10, ZDHHC4, MBOAT2, NAT8, LPCAT1, ZDHHC7, ZDHHC3, ZDHHC24, ZDHHC14, LPCAT4, ZDHHC13, ZDHHC17, ZDHHC18, ZDHHC11B, NAA80, ALOX5, ALOX12, HPGD, HSD17B14, DHRS2, HTATIP2, CBR4, CTBP1, BDH2, HSD11B2, WWOX, AKR1C1, ADH5, AKR1B10, HSD17B11, AKR1C4, HSD17B8, DHRS4, CBR1, CBR3, CYP4F11, CYP4F2, CYP4F8, CYP4F3, GSTP1, MGST2, GSTZ1, GSTM1, GSTM5, GSTM3, MGST3, PTGES, GSTO1, HPGDS, GSTM4, GSTA4, GSTA3, GSTA5, GSTK1, GSTM2, GSTA1, ADH6, ADH1A, ADH7, ADH1B, ADH1C, ALDH3A2, ALDH2, ALDH1B1, ALDH9A1, ALDH7A1, CYP3A43, CYP2D6, CYP3A5, CYP2C18, CYP2E1, CYP2J2, CYP19A1, CYP1B1, CYP2C9, CYP2C8, CYP1A1, CYP1A2, CYP4B1, CYP2U1, CYP3A4, CYP3A7, CYP4F12, CYP2B6, CYP2F1, CYP2A13, CYP2A7, CYP2A6, CYP2C19, ACSL4, ACSBG1, ACSL3, ACSBG2, SLC27A2, ACSL1, ACSL6, ACSL5, ACOX3, ACOX1, HADHA, EHHADH, ECHS1, ECI1, ECI2, HSD17B10, HADH, ACAA1, HSD17B4, HADHB, ACAA2, MYO5B, ACOT7, ACOT2, BAAT, HSD17B12, ACOX2, DECR1, DECR2

Subsystem: Leukotriene metabolism